formaldehyde oxidation I in an organism or community that the file does not name
Subsystem of Rectum.out.p_ctg.gfa.seq.fa.len.linear.fa.bin.1402 (ParkinsonLab/ChickenGIT_modeling), a genome-scale metabolic model of an organism or community that the file does not name. It holds 4 reactions and 1 gene.

1. D-glucose-6-phosphate aldose-ketose-isomerase, EC 5.3.1.9
   D-glucose-6-phosphate <=> D-fructose-6-phosphate  (cytosol)
   Genes: Rectum_out_p_ctg_gfa_seq_fa_len_linear_f_300464_301672
   KEGG R00771; MetaNetX MNXR106678

2. beta-D-Glucose 6-phosphate ketol-isomerase, EC 5.3.1.9
   beta-D-Glucose 6-phosphate <=> D-fructose-6-phosphate  (cytosol)
   Genes: Rectum_out_p_ctg_gfa_seq_fa_len_linear_f_300464_301672

3. alpha-D-Glucose 6-phosphate ketol-isomerase, EC 5.3.1.9
   D-glucose-6-phosphate <=> beta-D-Glucose 6-phosphate  (cytosol)
   Genes: Rectum_out_p_ctg_gfa_seq_fa_len_linear_f_300464_301672

4. alpha-D-Glucose 6-phosphate ketol-isomerase, EC 5.3.1.9
   6-O-phosphonato-alpha-D-glucopyranose <=> 6-O-phosphonato-beta-D-fructofuranose  (cytosol)
   Genes: Rectum_out_p_ctg_gfa_seq_fa_len_linear_f_300464_301672